# Phenylalanine metabolism - Listeria monocytogenes CLIP 80459 (serotype 4b)
KEGG pathway lmc00360
Organism: Listeria monocytogenes CLIP 80459 (serotype 4b) (Prokaryotes > Bacteria > Bacilli > Listeria)
Projected from a reference pathway through KEGG orthologs, so not all of it need apply to this organism.
Class: Metabolism > Amino acid metabolism

## Reactions
  Phenylpyruvate <=> L-Phenylalanine. L-Phenylalanine + 2-Oxoglutarate <=> Phenylpyruvate + L-Glutamate (R00694, EC 2.6.1.1, 2.6.1.9). Catalysed by aspartate aminotransferase: aspB (Lm4b_01914); histidinol-phosphate aminotransferase: hisC (Lm4b_01942).
  D-Phenylalanine <=> Phenylpyruvate. D-Phenylalanine + 2-Oxoglutarate <=> Phenylpyruvate + D-Glutamate (R01582, EC 2.6.1.21). Catalysed by D-alanine transaminase: daaA (Lm4b_01630).
  2-Phenylacetamide => Phenylacetic acid. 2-Phenylacetamide + H2O <=> Phenylacetic acid + Ammonia (R02540, EC 3.5.1.4). Catalysed by amidase: Lm4b_00865, Lm4b_02570.
